# De Novo Triacylglycerol Biosynthesis TG(20:1(11Z)/22:5(4Z,7Z,10Z,13Z,16Z)/22:5(7Z,10Z,13Z,16Z,19Z)) (SMP0091731, PW092752)

Organism: Rattus norvegicus
Category: Metabolic
Propagated by homology from PW023771

## Description
A triglyceride (TG, triacylglycerol, TAG, or triacylglyceride) is an ester derived from glycerol and three fatty acids. Triglycerides are the main constituents of body fat in humans and other animals, as well as vegetable fat. They are also present in the blood to enable the bidirectional transference of adipose fat and blood glucose from the liver, and are a major component of human skin oils (Wikipedia). De novo biosynthesis of triglycerides is also known as the phosphatidic acid pathway, and it is mainly associated with the liver and adipose tissue. All membrane-localized enzymes are coloured dark green in the image. First, dihydroxyacetone phosphate (or glycerone phosphate) from glycolysis is used by the cytosolic enzyme glycerol-3-phosphate dehydrogenase [NAD(+)] to synthesize sn-glycerol 3-phosphate. Second, the mitochondrial outer membrane enzyme glycerol-3-phosphate acyltransferase esterifies an acyl-group to the sn-1 position of sn-glycerol 3-phosphate to form 1-acyl-sn-glycerol 3-phosphate (lysophosphatidic acid or LPA). The next three steps are localized to the endoplasmic reticulum membrane. The enzyme 1-acyl-sn-glycerol-3-phosphate acyltransferase converts LPA into phosphatidic acid (1,2-diacyl-sn-glycerol 3-phosphate) by esterifying an acyl-group to the sn-2 position of the glycerol backbone. Next, magnesium-dependent phosphatidate phosphatase catalyzes the conversion of phosphatidic acid into diacylglycerol. Last, the enzyme diacylglycerol O-acyltransferase synthesizes triacylglycerol from diacylglycerol and a fatty acyl-CoA.

## Steps
1. NADH + Dihydroxyacetone phosphate + Hydrogen Ion => NAD + Glycerol 3-phosphate; catalysed by Glycerol-3-phosphate dehydrogenase [NAD(+)], cytoplasmic (Gpd1l)
2. Gondoyl-CoA + Glycerol 3-phosphate => Coenzyme A + LPA(20:1(11Z)/0:0); catalysed by Glycerol-3-phosphate acyltransferase 2, mitochondrial (Gpat2)
3. Transport: LPA(20:1(11Z)/0:0) [Mitochondrial Outer Membrane] => LPA(20:1(11Z)/0:0) [Endoplasmic Reticulum Membrane]
4. Osbondoyl-CoA + LPA(20:1(11Z)/0:0) => Coenzyme A + PA(20:1(11Z)/22:5(4Z,7Z,10Z,13Z,16Z)); catalysed by 1-acylglycerol-3-phosphate O-acyltransferase 1
5. Water + PA(20:1(11Z)/22:5(4Z,7Z,10Z,13Z,16Z)) => DG(20:1(11Z)/22:5(4Z,7Z,10Z,13Z,16Z)/0:0) + Phosphate; catalysed by Lipin 2
6. Clupanodonoyl-CoA + DG(20:1(11Z)/22:5(4Z,7Z,10Z,13Z,16Z)/0:0) => Coenzyme A + TG(20:1(11Z)/22:5(4Z,7Z,10Z,13Z,16Z)/22:5(7Z,10Z,13Z,16Z,19Z)); catalysed by Diacylglycerol O-acyltransferase (Dgat1)

## Linked pathways
Glycolysis via Dihydroxyacetone phosphate

## Proteins
Glycerol-3-phosphate dehydrogenase [NAD(+)] (Gpd1l, D3ZAP9); Glycerol-3-phosphate acyltransferase 2, mitochondrial (Gpat2, D3ZI76); 1-acylglycerol-3-phosphate O-acyltransferase 1; Lipin 2; Diacylglycerol O-acyltransferase 1 (Dgat1, Q9ERM3)

## Metabolites
Clupanodonoyl-CoA; Coenzyme A; DG(20:1(11Z)/22:5(4Z,7Z,10Z,13Z,16Z)/0:0); Dihydroxyacetone phosphate; Glycerol 3-phosphate; Gondoyl-CoA; Hydrogen Ion; LPA(20:1(11Z)/0:0); NAD; NADH; Osbondoyl-CoA; PA(20:1(11Z)/22:5(4Z,7Z,10Z,13Z,16Z)); Phosphate; TG(20:1(11Z)/22:5(4Z,7Z,10Z,13Z,16Z)/22:5(7Z,10Z,13Z,16Z,19Z)); Water